Starch and sucrose metabolism in Cutibacterium acnes HL078PA1
Subsystem of AGORA2 Cutibacterium acnes HL078PA1, a genome-scale metabolic model of Cutibacterium acnes HL078PA1, version 2.01. It holds 15 reactions and 22 genes.

reaction | equation | compartment | EC | gene rule | PMID
1,4-beta-D-Glucan glucohydrolase | cellobiose + H2O → 2 D-glucose | cytosol | 3.2.1.21 | HMPREF9569_RS03410 or WP_002520480.1 | -
Maltose phosphorylase | Maltose + phosphate ⇌ beta D-Glucose 1-phosphate + D-glucose | cytosol | 2.4.1.8 | HMPREF9569_RS03795 and HMPREF9569_RS03795 | -
alpha,alpha-Trehalose:orthophosphate beta-D-glucosyltransferase | phosphate + Trehalose ⇌ beta D-Glucose 1-phosphate + D-glucose | cytosol | 2.4.1.64 | HMPREF9569_RS03795 and HMPREF9569_RS03795 | -
Sucrose:sucrose 1F-beta-D-fructosyltransferase | 2 Sucrose ⇌ 1F-beta-D-Fructosylsucrose + D-glucose | cytosol | - | HMPREF9569_RS00985 or WP_002516151.1 | -
glycogen phosphorylase | Glycogen + phosphate → D-Glucose 1-phosphate | cytosol | - | HMPREF9569_RS08140 or WP_002517298.1 | -
3 phospho D glyceroyl phosphate alpha D glucose 1 phosphate 6 phosphotransferase | 3-Phospho-D-glyceroyl phosphate + D-Glucose 1-phosphate ⇌ 3-Phospho-D-glycerate + Alpha-D-Glucose 1,6-bisphosphate | cytosol | - | WP_002543707.1 or HMPREF9569_RS08200 or WP_011183599.1 | -
alpha,alpha-trehalose-phosphate synthase (UDP-forming) | D-Glucose 6-phosphate + UDPglucose → H+ + alpha,alpha-Trehalose 6-phosphate + UDP | cytosol | 2.4.1.15 | HMPREF9569_RS03060 | -
trehalose-phosphatase | H2O + alpha,alpha-Trehalose 6-phosphate → phosphate + Trehalose | cytosol | 3.1.3.12 | HMPREF9569_RS03065 | -
maltose trehalose isomerase | Trehalose ⇌ Maltose | cytosol | 5.4.99.16 | (HMPREF9569_RS03820 or WP_002543836.1) or (HMPREF9569_RS01395 or WP_002515157.1) | -
Amylomaltase (maltotriose) | Maltose + maltotriose → D-glucose + Maltotetraose | cytosol | 2.4.1.25 | HMPREF9569_RS00995 | -
Amylomaltase (maltotetraose) | Maltose + Maltotetraose → D-glucose + maltopentaose | cytosol | 2.4.1.25 | HMPREF9569_RS00995 | -
Amylomaltase (maltopentaose) | Maltose + maltopentaose → D-glucose + Maltohexaose | cytosol | 2.4.1.25 | HMPREF9569_RS00995 | -
Amylomaltase (maltohexaose) | Maltose + Maltohexaose → D-glucose + maltoheptaose | cytosol | 2.4.1.25 | HMPREF9569_RS00995 | -
Alpha-Glucosidase | H2O + Maltose → 2 D-glucose | cytosol | 3.2.1.20 | HMPREF9569_RS07660 or (HMPREF9569_RS05975 or WP_002520218.1) | -
Alpha, Alpha-Trehalase | H2O + Trehalose → 2 D-glucose | cytosol | 3.2.1.28 | HMPREF9569_RS07665 or WP_002518535.1 | -